One subsystem of L_lactis_NZ9000 (DriesClose/Validation-PaRMMoSaHN), a genome-scale metabolic model of an organism or community that the file does not name: 12 reactions and 4 genes.

- 2-Phospho-D-glycerate <-> H2O + Phosphoenolpyruvate in the cytosol. 2-phospho-D-glycerate hydro-lyase (phosphoenolpyruvate-forming) (EC 4.2.1.11), encoded by KDHFCO_03280.
- H+ + ADP + Phosphoenolpyruvate -> Pyruvate + ATP in the cytosol. ATP:pyruvate 2-O-phosphotransferase (EC 2.7.1.40), encoded by KDHFCO_05865.
- H+ + Phosphoenolpyruvate + GDP -> Pyruvate + GTP in the cytosol. GTP:pyruvate 2-O-phosphotransferase (EC 2.7.1.40), encoded by KDHFCO_05865.
- H+ + Phosphoenolpyruvate + CDP -> Pyruvate + CTP in the cytosol. CTP:pyruvate 2-O-phosphotransferase (EC 2.7.1.40), encoded by KDHFCO_05865.
- H+ + UDP + Phosphoenolpyruvate -> Pyruvate + UTP in the cytosol. UTP:pyruvate 2-O-phosphotransferase (EC 2.7.1.40), encoded by KDHFCO_05865.
- H+ + Phosphoenolpyruvate + IDP -> Pyruvate + ITP in the cytosol. ITP:pyruvate 2-O-phosphotransferase (EC 2.7.1.40), encoded by KDHFCO_05865.
- H+ + Phosphoenolpyruvate + dADP -> Pyruvate + dATP in the cytosol. dATP:pyruvate 2-O-phosphotransferase (EC 2.7.1.40), encoded by KDHFCO_05865.
- H+ + Phosphoenolpyruvate + dGDP -> Pyruvate + dGTP in the cytosol. dGTP:pyruvate 2-O-phosphotransferase (EC 2.7.1.40), encoded by KDHFCO_05865.
- H+ + Phosphoenolpyruvate + NDP -> Pyruvate + NTP in the cytosol. NTP:pyruvate O2-phosphotransferase (EC 2.7.1.40), encoded by KDHFCO_05865.
- 2-Phospho-D-glycerate <-> 3-Phosphoglycerate in the cytosol. 2-Phospho-D-glycerate 2,3-phosphomutase (EC 5.4.2.11, 3.1.3.13), encoded by KDHFCO_01880.
- GLCN -> H2O + 2-keto-3-deoxygluconate in the cytosol. D-gluconate hydro-lyase (2-dehydro-3-deoxy-D-gluconate-forming) (EC 4.2.1.140, 4.2.1.39), encoded by KDHFCO_06695.
- 3-Phospho-D-erythronate <-> H2O + Phosphoenol-4-deoxy-3-tetrulosonate in the cytosol. 3-Phospho-D-erythronate hydro-lyase (EC 4.2.1.11), encoded by KDHFCO_03280.

Genes: KDHFCO_05865, KDHFCO_03280, KDHFCO_01880, KDHFCO_06695

Subsystem: Entner-Doudoroff pathway III (semi-phosphorylative)